Organism: Parabacteroides sp. D13
Category: Metabolite Pathway / Metabolic
Propagated by homology from SMP0001762

## Summary
Phospholipids are membrane components in E. coli. The major phospholipids of E. coli are phosphatidylethanolamine, phosphatidylglycerol, and cardiolipin. All phospholipids contain sn-glycerol-3-phosphate esterified with fatty acids at the sn-1 and sn-2 positions. The reaction starts from a glycerone phosphate (dihydroxyacetone phosphate) produced in glycolysis. The glycerone phosphate is transformed into an sn-glycerol 3-phosphate (glycerol 3 phosphate) by NADPH-driven glycerol-3-phosphate dehydrogenase. sn-Glycerol 3-phosphate is transformed to a 1-acyl-sn-glycerol 3-phosphate (lysophosphatidic acid). This can be achieved by an sn-glycerol-3-phosphate acyltransferase that interacts either with a long-chain acyl-CoA or with an acyl-[acp]. The 1-acyl-sn-glycerol 3-phosphate is transformed into a 1,2-diacyl-sn-glycerol 3-phosphate (phosphatidic acid) through a 1-acylglycerol-3-phosphate O-acyltransferase. This compound is then converted into a CPD-diacylglycerol through a CTP phosphatidate cytididyltransferase. CPD-diacylglycerol can be transformed either into an L-1-phosphatidylserine or an L-1-phosphatidylglycerol-phosphate through a phosphatidylserine synthase or a phosphatidylglycerophosphate synthase, respectively. The L-1-phosphatidylserine transforms into L-1-phosphatidylethanolamine through a phosphatidylserine decarboxylase. On the other hand, L-1-phosphatidylglycerol-phosphate gets transformed into an L-1-phosphatidyl-glycerol through a phosphatidylglycerophosphatase. These 2 products combine to produce a cardiolipin and an ethanolamine. The L-1 phosphatidyl-glycerol can also interact with cardiolipin synthase resulting in a glycerol and a cardiolipin.

Pathway: Phospholipid Biosynthesis CL(10:0/14:0/10:0/14:0) (SMP0552766)